# Fatty acid metabolism - Borreliella garinii NMJW1
KEGG pathway bgn01212
Organism: Borreliella garinii NMJW1 (Prokaryotes > Bacteria > Spirochaetota > Borreliella)
The steps and any description are KEGG's general ones. This genome's genes are matched to them by orthology.
Class: Pathway map

Reactions
* 3-Oxohexanoyl-CoA <=> Butanoyl-CoA + Acetyl-CoA. Acetyl-CoA + Butanoyl-CoA <=> CoA + 3-Oxohexanoyl-CoA (R01177, EC 2.3.1.9). Catalysed by acetyl-CoA C-acetyltransferase: BgCN_0110.
* Acetoacetyl-CoA <=> Acetyl-CoA. 2 Acetyl-CoA <=> CoA + Acetoacetyl-CoA (R00238, EC 2.3.1.9). Catalysed by acetyl-CoA C-acetyltransferase: BgCN_0110.
* Hexadecanoic acid => Palmitoyl-CoA. ATP + Hexadecanoic acid + CoA <=> AMP + Palmitoyl-CoA + Diphosphate (R01280, EC 6.2.1.3). Catalysed by long-chain-fatty-acid---CoA ligase: BgCN_0138, BgCN_0612.

Modules complete in this genome
* beta-Oxidation, acyl-CoA synthesis (M00086)
